Transport in Wolbachia endosymbiont of Drosophila melanogaster
Subsystem of KBase model GCF_000008025.1, a genome-scale metabolic model of Wolbachia endosymbiont of Drosophila melanogaster. It holds 13 reactions and 13 genes.
The model file names no subsystems; reactions are grouped by the subsystem or pathway that their identifiers have in BiGG, VMH, KEGG or MetaCyc, so a group may be only a fragment of its pathway.

reaction | equation | compartment | EC | gene rule | PMID
rxn05578_c0: glycerol-3-phosphate transport in via proton symport | H+ [extracellular space] + Glycerol-3-phosphate [extracellular space] ⇌ H+ [cytosol] + Glycerol-3-phosphate [cytosol] | several | - | WD_RS02780 | -
rxn10113_c0: cytochrome oxidase bo3 (ubiquinol-8: 2.5 protons) | 0.5 O2 [cytosol] + 2.5 H+ [cytosol] + Ubiquinol-8 [cytosol] → H2O [cytosol] + 2.5 H+ [extracellular space] + Ubiquinone-8 [cytosol] | several | - | (WD_RS03360 and WD_RS03355) or WD_RS05545 or (WD_RS05440 and WD_RS04850) | -
rxn10571_c0: Mg2+-importing ATPase | H2O [cytosol] + ATP [cytosol] + Mg [extracellular space] → ADP [cytosol] + Phosphate [cytosol] + H+ [cytosol] + Mg [cytosol] | several | 3.6.3.2, 7.2.2.m | - | -
rxn05215_c0: Alanine-Sodium symporter | L-Alanine [extracellular space] + Na+ [extracellular space] ⇌ L-Alanine [cytosol] + Na+ [cytosol] | several | - | WD_RS04735 and WD_RS04740 and WD_RS01480 | -
rxn10043_c0: cytochrome-c oxidase (H+/e- = 2) | 0.5 O2 [cytosol] + 6 H+ [cytosol] + 2 Cytochrome c2+ [cytosol] ⇌ H2O [cytosol] + 4 H+ [extracellular space] + 2 Cytochrome c3+ [cytosol] | several | 1.9.3.1 | WD_RS01340 and WD_RS00640 and WD_RS01335 | -
rxn05223_c0: Biotin ABC transporter | H2O [cytosol] + ATP [cytosol] + BIOT [extracellular space] → ADP [cytosol] + Phosphate [cytosol] + H+ [cytosol] + BIOT [cytosol] | several | - | WD_RS05465 | -
rxn05468_c0: O2 transport via diffusion | O2 [extracellular space] ⇌ O2 [cytosol] | several | - | - | -
rxn05467_c0: CO2 transporter via diffusion | CO2 [extracellular space] ⇌ CO2 [cytosol] | several | - | - | -
rxn10474_c0: cobalt transport in/out via permease (no H+) | Co2+ [extracellular space] → Co2+ [cytosol] | several | - | - | -
rxn05651_c0: sulfate transport in via proton symport | Sulfate [extracellular space] + H+ [extracellular space] → Sulfate [cytosol] + H+ [cytosol] | several | 2.A.53.-.- | - | -
rxn10473_c0: chlorideion transport out via diffusion | Cl- [extracellular space] → Cl- [cytosol] | several | - | - | -
rxn10481_c0: Copper transport via ABC system | H2O [cytosol] + ATP [cytosol] + Cu2+ [extracellular space] → ADP [cytosol] + Phosphate [cytosol] + Cu2+ [cytosol] + H+ [cytosol] | several | - | - | -
rxn05466_c0: Ammonia transport via diffusion | NH3 [extracellular space] → NH3 [cytosol] | several | - | - | -